A KEGG organism pathway
Organism: Alteromonas sp. RKMC-009 (Prokaryotes > Bacteria > other Gammaproteobacteria > Alteromonas)
Genes are placed on KEGG's reference pathway by orthology. The organism may not use every step.

Reactions:
* L-Tryptophan => L-Formylkynurenine. L-Tryptophan + Oxygen <=> L-Formylkynurenine (R00678, EC 1.13.11.11). Catalysed by tryptophan 2,3-dioxygenase: DS731_06955.
* 3-Hydroxyanthranilate => Cinnavalininate. 2 3-Hydroxyanthranilate + 4 Oxygen <=> Cinnavalininate + 2 Superoxide + 2 Hydrogen peroxide + 2 H+ (R02670, EC 1.11.1.21, 1.11.1.6). Catalysed by catalase: DS731_05305, DS731_19065, DS731_19075; catalase-peroxidase: katG (DS731_14570).
* Indole-3-acetaldehyde => Indole-3-acetate. Indole-3-acetaldehyde + NAD+ + H2O <=> Indole-3-acetate + NADH + H+ (R02678, EC 1.2.1.3). Catalysed by aldehyde dehydrogenase (NAD+): DS731_18425, DS731_12785.
* (Indol-3-yl)acetamide => Indole-3-acetate. (Indol-3-yl)acetamide + H2O <=> Indole-3-acetate + Ammonia (R03096, EC 3.5.1.4). Catalysed by amidase: DS731_04870.
* 3-Indoleacetonitrile => Indole-3-acetate. 3-Indoleacetonitrile + 2 H2O <=> Indole-3-acetate + Ammonia (R03093, EC 3.5.5.1). Catalysed by nitrilase: DS731_20315, DS731_01015.
* 3-Hydroxykynurenamine => 4,8-Dihydroxyquinoline. 3-Hydroxykynurenamine + Oxygen <=> 4,8-Dihydroxyquinoline + Ammonia + Hydrogen peroxide (R04907, EC 1.4.3.4). Catalysed by monoamine oxidase: DS731_11835.
* 2-Oxoadipate => Glutaryl-CoA. 2-Oxoadipate + CoA + NAD+ <=> Glutaryl-CoA + CO2 + NADH + H+ (R01933, EC 1.2.1.-). Catalysed by dihydrolipoyl dehydrogenase: lpdA (DS731_15445); 2-oxoglutarate dehydrogenase E2 component (dihydrolipoamide succinyltransferase): odhB (DS731_10440).
* Glutaryl-CoA => Crotonoyl-CoA. Glutaryl-CoA + Electron-transferring flavoprotein <=> Crotonoyl-CoA + Reduced electron-transferring flavoprotein + CO2 (R02488, EC 1.3.8.6). Catalysed by glutaryl-CoA dehydrogenase: DS731_18260.
* Crotonoyl-CoA => (S)-3-Hydroxybutanoyl-CoA. (S)-3-Hydroxybutanoyl-CoA <=> Crotonoyl-CoA + H2O (R03026, EC 4.2.1.17). Catalysed by 3-hydroxyacyl-CoA dehydrogenase / enoyl-CoA hydratase / 3-hydroxybutyryl-CoA epimerase: fadJ (DS731_07705); 3-hydroxyacyl-CoA dehydrogenase / enoyl-CoA hydratase / 3-hydroxybutyryl-CoA epimerase / enoyl-CoA isomerase: fadB (DS731_03315).
* (S)-3-Hydroxybutanoyl-CoA => Acetoacetyl-CoA. (S)-3-Hydroxybutanoyl-CoA + NAD+ <=> Acetoacetyl-CoA + NADH + H+ (R01975, EC 1.1.1.35). Catalysed by 3-hydroxyacyl-CoA dehydrogenase / enoyl-CoA hydratase / 3-hydroxybutyryl-CoA epimerase: fadJ; 3-hydroxyacyl-CoA dehydrogenase / enoyl-CoA hydratase / 3-hydroxybutyryl-CoA epimerase / enoyl-CoA isomerase: fadB.
* Acetoacetyl-CoA => Acetyl-CoA. 2 Acetyl-CoA <=> CoA + Acetoacetyl-CoA (R00238, EC 2.3.1.9). Catalysed by acetyl-CoA C-acetyltransferase: DS731_12150.
* 5-Hydroxykynurenamine => 4,6-Dihydroxyquinoline. 5-Hydroxykynurenamine + H2O + Oxygen <=> 4,6-Dihydroxyquinoline + Ammonia + Hydrogen peroxide + H2O (R04908, EC 1.4.3.4). Catalysed by monoamine oxidase: DS731_11835.
* Serotonin => 5-Hydroxyindoleacetaldehyde. Serotonin + H2O + Oxygen <=> 5-Hydroxyindoleacetaldehyde + Ammonia + Hydrogen peroxide (R02908, EC 1.4.3.4). Catalysed by monoamine oxidase: DS731_11835.
* 5-Hydroxyindoleacetaldehyde => 5-Hydroxyindoleacetate. 5-Hydroxyindoleacetaldehyde + NAD+ + H2O <=> 5-Hydroxyindoleacetate + H+ + NADH (R04903, EC 1.2.1.3). Catalysed by aldehyde dehydrogenase (NAD+): DS731_18425, DS731_12785.
* Tryptamine => Indole-3-acetaldehyde. Tryptamine + H2O + Oxygen <=> Indole-3-acetaldehyde + Ammonia + Hydrogen peroxide (R02173, EC 1.4.3.4). Catalysed by monoamine oxidase: DS731_11835.

Name of this pathway: Tryptophan metabolism - Alteromonas sp. RKMC-009
KEGG pathway alr00380
Class: Metabolism > Amino acid metabolism
